A KEGG organism pathway
Organism: Rickettsia prowazekii BuV67-CWPP (Prokaryotes > Bacteria > Alphaproteobacteria > Rickettsia)
Projected from a reference pathway through KEGG orthologs, so not all of it need apply to this organism.

[Reactions]
D-Mannose 6-phosphate <=> D-Mannose 1-phosphate (R01818, EC 5.4.2.8). Catalysed by phosphomannomutase: MA1_02450.
D-Allose 6-phosphate <=> D-Allulose 6-phosphate (R09030, EC 5.3.1.6). Catalysed by ribose 5-phosphate isomerase B: MA1_01450.

Name of this pathway: Fructose and mannose metabolism - Rickettsia prowazekii BuV67-CWPP
KEGG pathway rpo00051
Class: Metabolism > Carbohydrate metabolism
